Path2Models BMID000000140838: Glycerolipid metabolism
Organism: Coprothermobacter proteolyticus (strain ATCC 35245 / DSM 5265 / BT)
7 reactions and 10 genes.
The model assigns no subsystems; reactions are grouped by the KEGG pathway of their KEGG reaction, so a group may be only a fragment of its pathway. Arrows are two-way because the pipeline did not curate directions.

1. ATP:(R)-glycerate 3-phosphotransferase (MNXR2756_i), EC 2.7.1.31
   H(+) + 3-phospho-D-glycerate + ADP <-> D-glycerate + ATP  (intracellular)
   Genes: COPRO5265_0213 or MetaCyc_GH7M_211_MONOMER

2. acyl-CoA:sn-glycerol-3-phosphate 1-O-acyltransferase (MNXR6027_i), EC 2.3.1.15
   CoA + 1-acyl-sn-glycerol 3-phosphate <-> acyl-CoA + sn-glycerol 3-phosphate(2-)  (intracellular)
   Genes: COPRO5265_0501 or COPRO5265_0550

3. ATP:glycerol 3-phosphotransferase (MNXR2771_i), EC 2.7.1.30
   H(+) + sn-glycerol 3-phosphate(2-) + ADP <-> ATP + alditol  (intracellular)
   Genes: COPRO5265_0269 or MetaCyc_GH7M_266_MONOMER

4. sn-glycerol-3-phosphate phosphohydrolase (MNXR2452_i), EC 3.1.3.21
   H2O + sn-glycerol 3-phosphate(2-) <-> alditol + phosphate  (intracellular)
   Genes: COPRO5265_0269

5. 1-acylglycerol acylhydrolase (MNXR26352_i), EC 3.1.1.23, 3.1.1.79
   H2O + a monoacylglycerol <-> H(+) + fatty acid anion + alditol  (intracellular)
   Genes: MetaCyc_GH7M_264_MONOMER or MetaCyc_GH7M_265_MONOMER

6. ATP:1,2-diacylglycerol 3-phosphotransferase (MNXR1417_i), EC 2.7.1.107
   H(+) + a 1,2-diacylglycerol-3-phosphate + ADP <-> ATP + 1,2-diacyl-sn-glycerol  (intracellular)
   Genes: COPRO5265_0487 or MetaCyc_GH7M_482_MONOMER

7. 1,2-diacyl-sn-glycerol 3-phosphate phosphohydrolase (MNXR4097_i), EC 3.1.3.4, 3.1.3.81
   1,2-diacyl-sn-glycerol + phosphate <-> a 1,2-diacylglycerol-3-phosphate + H2O  (intracellular)
   Genes: COPRO5265_0487

Genes: COPRO5265_0213, MetaCyc_GH7M_211_MONOMER, COPRO5265_0501, COPRO5265_0550, COPRO5265_0269, MetaCyc_GH7M_266_MONOMER, COPRO5265_0487, MetaCyc_GH7M_482_MONOMER, MetaCyc_GH7M_264_MONOMER, MetaCyc_GH7M_265_MONOMER